L-phenylalanine biosynthesis I in an organism or community that the file does not name
Subsystem of CG (cumbof/muODE), a genome-scale metabolic model of an organism or community that the file does not name. It holds 14 reactions and 4 genes.

1. L-arogenate hydro-lyase (decarboxylating; L-phenylalanine-forming), EC 4.2.1.51
   H+ + Pretyrosine -> H2O + CO2 + L-Phenylalanine  (cytosol)
   Genes: CP102272_1_5079

2. L-Phenylalanine:2-oxoglutarate aminotransferase, EC 2.6.1.1, 2.6.1.57, 2.6.1.27
   2-Oxoglutarate + L-Phenylalanine <-> L-Glutamate + Phenylpyruvate  (cytosol)
   Genes: CP102272_1_1540 or CP102272_1_2617 or CP102272_1_4883

3. L-Aspartate:2-oxoglutarate aminotransferase, EC 2.6.1.1, 2.6.1.57, 2.6.1.27
   2-Oxoglutarate + L-Aspartate <-> L-Glutamate + Oxaloacetate  (cytosol)
   Genes: CP102272_1_1540 or CP102272_1_2617 or CP102272_1_4883

4. L-Tryptophan:2-oxoglutarate aminotransferase, EC 2.6.1.1, 2.6.1.57, 2.6.1.27
   2-Oxoglutarate + L-Tryptophan <-> L-Glutamate + Indolepyruvate  (cytosol)
   Genes: CP102272_1_1540 or CP102272_1_2617 or CP102272_1_4883

5. L-Tyrosine:2-oxoglutarate aminotransferase, EC 2.6.1.1, 2.6.1.57, 2.6.1.27
   2-Oxoglutarate + L-Tyrosine <-> L-Glutamate + p-hydroxyphenylpyruvate  (cytosol)
   Genes: CP102272_1_1540 or CP102272_1_2617 or CP102272_1_4883

6. L-Cysteine:2-oxoglutarate aminotransferase, EC 2.6.1.1, 2.6.1.57, 2.6.1.27
   2-Oxoglutarate + L-Cysteine <-> L-Glutamate + Mercaptopyruvate  (cytosol)
   Genes: CP102272_1_1540 or CP102272_1_2617 or CP102272_1_4883

7. L-Cysteate:2-oxoglutarate aminotransferase, EC 2.6.1.1, 2.6.1.57, 2.6.1.27
   2-Oxoglutarate + L-Cysteate <-> L-Glutamate + 3-Sulfopyruvate  (cytosol)
   Genes: CP102272_1_1540 or CP102272_1_2617 or CP102272_1_4883

8. 3-Sulfino-L-alanine:2-oxoglutarate aminotransferase, EC 2.6.1.1, 2.6.1.57, 2.6.1.27
   2-Oxoglutarate + 3-Sulfinoalanine <-> L-Glutamate + 3-Sulfinopyruvate  (cytosol)
   Genes: CP102272_1_1540 or CP102272_1_2617 or CP102272_1_4883

9. 5-Hydroxy-L-tryptophan:2-oxoglutarate aminotransferase, EC 2.6.1.1, 2.6.1.57, 2.6.1.27
   2-Oxoglutarate + 5-Hydroxy-L-tryptophan <-> L-Glutamate + 5-Hydroxyindolepyruvate  (cytosol)
   Genes: CP102272_1_1540 or CP102272_1_2617 or CP102272_1_4883

10. 2-keto-4-methylthiobutyrate transamination, EC 2.6.1.1, 2.6.1.57, 2.6.1.27
   L-Glutamate + 4-methylthio 2-oxobutyrate <-> 2-Oxoglutarate + L-Methionine  (cytosol)
   Genes: CP102272_1_1540 or CP102272_1_2617 or CP102272_1_4883

11. L-erythro-4-Hydroxyglutamate:2-oxoglutarate aminotransferase, EC 2.6.1.1, 2.6.1.57, 2.6.1.27
   2-Oxoglutarate + (2S,4R)-2-amino-4-hydroxypentanedioate <-> L-Glutamate + (2R)-2-hydroxy-4-oxopentanedioate  (cytosol)
   Genes: CP102272_1_1540 or CP102272_1_2617 or CP102272_1_4883

12. L-arogenate:2-oxoglutarate aminotransferase, EC 2.6.1.1, 2.6.1.57, 2.6.1.27
   Oxaloacetate + Pretyrosine <-> L-Aspartate + Prephenate  (cytosol)
   Genes: CP102272_1_1540 or CP102272_1_2617 or CP102272_1_4883

13. prephenate hydro-lyase (decarboxylating; phenylpyruvate-forming), EC 4.2.1.51
   H+ + Prephenate -> H2O + CO2 + Phenylpyruvate  (cytosol)
   Genes: CP102272_1_5079

14. Chorismate pyruvatemutase, EC 5.4.99.5
   Chorismate -> Prephenate  (cytosol)
   Genes: CP102272_1_5079

Genes: CP102272_1_1540, CP102272_1_2617, CP102272_1_4883, CP102272_1_5079